Model Exported from COBRA Toolbox (emilpaulitz/PCM): Aminoacyl-tRNA biosynthesis
Organism: Arabidopsis thaliana
21 reactions and 15 genes.

1. L-alanine:tRNA(Ala) ligase (AMP-forming) (R03038), EC 6.1.1.7
   Adenosine 5-triphosphate + L-Alanine + tRNA(Ala) => Diphosphate, Pyrophosphate + Adenosine 5-monophosphate + L-Alanyl-tRNA  (chloroplast)
   Genes: EMB1030
   Note: Imported from aragem model, gpr from Uniprot

2. L-Cysteine:tRNA(Cys) ligase (AMP-forming) (R03650), EC 6.1.1.16
   Adenosine 5-triphosphate + Cysteine + tRNA(Cys) <=> Diphosphate, Pyrophosphate + Adenosine 5-monophosphate + L-Cysteinyl-tRNA(Cys)  (chloroplast)
   Genes: SYCO ARATH

3. L-Methionine:tRNAMet ligase (AMP-forming) (R03659), EC 6.1.1.10
   Adenosine 5-triphosphate + L-Methionine + tRNA(Met) <=> Diphosphate, Pyrophosphate + Adenosine 5-monophosphate + L-Methionyl-tRNA  (chloroplast)
   Genes: OVA1

4. L-Isoleucine:tRNA(Ile) ligase (AMP-forming) (R03656), EC 6.1.1.5
   Adenosine 5-triphosphate + L-Isoleucine + tRNA(Ile) <=> Diphosphate, Pyrophosphate + Adenosine 5-monophosphate + L-Isoleucyl-tRNA(Ile)  (chloroplast)
   Genes: OVA2

5. L-Valine:tRNAVal ligase (AMP-forming) (R03665), EC 6.1.1.9
   Adenosine 5-triphosphate + L-Valine + tRNA(Val) <=> Diphosphate, Pyrophosphate + Adenosine 5-monophosphate + L-Valyl-tRNA(Val)  (chloroplast)
   Genes: EMB2247

6. L-Tryptophan -tRNA(Trp) ligase (AMP-forming) (R03664), EC 6.1.1.2
   Adenosine 5-triphosphate + L-Tryptophan + tRNA(Trp) <=> Diphosphate, Pyrophosphate + Adenosine 5-monophosphate + L-Tryptophanyl-tRNA(Trp)  (chloroplast)
   Genes: OVA4

7. L-glutamine:tRNA(Gln) ligase (AMP-forming) (R03652), EC 6.1.1.18
   Adenosine 5-triphosphate + Glutamine + tRNA(Gln) <=> Diphosphate, Pyrophosphate + Adenosine 5-monophosphate + Glutaminyl-tRNA  (chloroplast)

8. L-histidine:tRNA(His) ligase (AMP-forming) (R03655), EC 6.1.1.21
   Adenosine 5-triphosphate + L-Histidine + tRNA(His) <=> Diphosphate, Pyrophosphate + Adenosine 5-monophosphate + L-Histidyl-tRNA(His)  (chloroplast)

9. L-leucine:tRNA(Leu) ligase (AMP-forming) (R03657), EC 6.1.1.4
   Adenosine 5-triphosphate + L-Leucine + tRNA(Leu) <=> Diphosphate, Pyrophosphate + Adenosine 5-monophosphate + L-Leucyl-tRNA  (chloroplast)

10. L-phenylalanine:tRNA(Ala) ligase (AMP-forming) (R03660), EC 6.1.1.20
   Adenosine 5-triphosphate + Phenylalanine + tRNA(Phe) <=> Diphosphate, Pyrophosphate + Adenosine 5-monophosphate + L-Phenylalanyl-tRNA(Phe)  (chloroplast)

11. L-threonine:tRNA(Thr) ligase (AMP-forming) (R03663), EC 6.1.1.3
   Adenosine 5-triphosphate + L-Threonine + tRNA(Thr) <=> Diphosphate, Pyrophosphate + Adenosine 5-monophosphate + L-Threonyl-tRNA(Thr)  (chloroplast)

12. L-arginine:tRNA(Arg) ligase (AMP-forming) (R03646), EC 6.1.1.19
   Adenosine 5-triphosphate + L-Arginine + tRNA(Arg) => Diphosphate, Pyrophosphate + Adenosine 5-monophosphate + L-Arginyl-tRNA(Arg)  (chloroplast)
   Genes: emb1027
   Note: Imported from aragem model, gpr from Uniprot

13. glycine:tRNA(Gly) ligase (AMP-forming) (R03654), EC 6.1.1.14
   Adenosine 5-triphosphate + Glycine + tRNA(Gly) => Diphosphate, Pyrophosphate + Adenosine 5-monophosphate + Glycyl-tRNA(Gly)  (chloroplast)
   Genes: EDD1
   Note: Imported from aragem model, gpr from Uniprot

14. L-serine:tRNA(Ser) ligase (AMP-forming) (R03662), EC 6.1.1.11
   Adenosine 5-triphosphate + Serine + tRNA(Ser) => Diphosphate, Pyrophosphate + Adenosine 5-monophosphate + L-Seryl-tRNA(Ser)  (chloroplast)
   Genes: SRS
   Note: Imported from aragem model, gpr from Uniprot

15. L-lysine:tRNALys ligase (AMP-forming) (R03658), EC 6.1.1.6
   Adenosine 5-triphosphate + Lysine + tRNA(Lys) => Diphosphate, Pyrophosphate + Adenosine 5-monophosphate + L-Lysyl-tRNA  (chloroplast)
   Genes: OVA5
   Note: Imported from aragem model, gpr from Uniprot

16. L-asparagine:tRNA(Asn) ligase (AMP-forming) (R03648), EC 6.1.1.22
   Adenosine 5-triphosphate + L-Asparagine + tRNA(Asn) => Diphosphate, Pyrophosphate + Adenosine 5-monophosphate + L-Asparaginyl-tRNA(Asn)  (chloroplast)
   Genes: NS1
   Note: Imported from aragem model, gpr from Uniprot

17. L-aspartate:tRNA(Asp) ligase (AMP-forming) (R05577), EC 6.1.1.12, 6.1.1.23
   Adenosine 5-triphosphate + Aspartate + tRNA(Asp) => Diphosphate, Pyrophosphate + Adenosine 5-monophosphate + L-Aspartyl-tRNA(Asp)  (chloroplast)
   Genes: AT4G33760
   Note: Imported from aragem model, gpr from Uniprot

18. L-tyrosine:tRNA(Tyr) ligase (AMP-forming) (R02918), EC 6.1.1.1
   Adenosine 5-triphosphate + L-Tyrosine + tRNA(Tyr) => Diphosphate, Pyrophosphate + Adenosine 5-monophosphate + L-Tyrosyl-tRNA(Tyr)  (chloroplast)
   Genes: EMB2768
   Note: Imported from aragem model, gpr from Uniprot

19. L-proline:tRNA(Pro) ligase (AMP-forming) (R03661), EC 6.1.1.15
   Adenosine 5-triphosphate + L-Proline + tRNA(Pro) => Diphosphate, Pyrophosphate + Adenosine 5-monophosphate + L-Prolyl-tRNA(Pro)  (chloroplast)
   Genes: OVA6
   Note: Imported from aragem model, gpr from Uniprot

20. L-glutamate:tRNA(Gln) ligase (AMP-forming) (R03651), EC 6.1.1.24
   Adenosine 5-triphosphate + Glutamate + tRNA(Gln) => Diphosphate, Pyrophosphate + Adenosine 5-monophosphate + L-Glutamyl-tRNA(Gln)  (chloroplast)
   Note: Evidence and GPR from Uniprot or BRENDA

21. Glu-tRNA(Gln):L-glutamine amido-ligase (ADP-forming) (R03905), EC 6.3.5.7
   H2O, water + Adenosine 5-triphosphate + Glutamine + L-Glutamyl-tRNA(Gln) => Adenosine 5-diphosphate + Orthophosphate + Glutamate + H+, proton + Glutaminyl-tRNA  (chloroplast)
   Genes: AT3G25660
   Note: Evidence and GPR from Uniprot or BRENDA